One subsystem of 2702.108 (emmamglass/bacterialvaginosis_interactions), a genome-scale metabolic model of Gardnerella vaginalis: 61 reactions.
The model file names no subsystems; reactions are grouped by the subsystem or pathway that their identifiers have in BiGG, VMH, KEGG or MetaCyc, so a group may be only a fragment of its pathway.

reaction | equation | compartment | EC | gene rule | PMID
Trans-Rxnbwi-115486.Ce.Maizeexp.D-Ala-D-Ala_D-Ala-D-Ala | Ala-Ala [extracellular] <=> Ala-Ala [cytosol] | several | - | - | -
Intracellular_FADH2_transport | FADH2 [extracellular] <=> FADH2 [cytosol] | several | - | - | -
Dipeptide transport (met-ala) | L-met-L-ala [extracellular] <=> L-met-L-ala [cytosol] | several | - | - | -
squalene endoplamic reticular transport | Supraene [extracellular] <=> Supraene [cytosol] | several | - | - | -
Tetrathionate Reductase | Tetrathionate [extracellular] + methymenaquinol 7 [extracellular] <=> methylmenaquinone 7 [cytosol] + 2 H2S2O3 [cytosol] | several | - | - | -
Sulfite Reductase (methylmenaquinone) | Sulfite [extracellular] + 3 methymenaquinol 7 [extracellular] <=> 3 H2O [cytosol] + H2S [cytosol] + 3 methylmenaquinone 7 [cytosol] | several | - | - | -
Fe (III) Reductase (methylmenaquinone 7: 2H per 2 e-) | 2 fe3 [extracellular] + methymenaquinol 7 [extracellular] <=> 2 Fe2+ [cytosol] + 2 H+ [cytosol] + methylmenaquinone 7 [cytosol] | several | - | - | -
Co(III) Reductase: S. oneidensis | methymenaquinol 7 [extracellular] + 2 Co3+ [extracellular] <=> 2 H+ [cytosol] + 2 Co2+ [cytosol] + methylmenaquinone 7 [cytosol] | several | - | - | -
cobalt (Co+2) transport via diffusion (extracellular to periplasm) | Co2+ [extracellular] <=> Co2+ [cytosol] | several | - | - | -
Dipeptide transport (ala-gln) | L-ala-L-gln [extracellular] <=> L-ala-L-gln [cytosol] | several | - | - | -
Fructoselysine transport via proton symport (periplasm) | fructoselysine [extracellular] + H+ [extracellular] <=> fructoselysine [cytosol] + H+ [cytosol] | several | - | - | -
fructoselysine transporter via diffusion (extracellular) | fructoselysine [extracellular] <=> fructoselysine [cytosol] | several | - | - | -
TRANS-RXN0-480.cp | Selenocysteine [extracellular] <=> Selenocysteine [cytosol] | several | - | - | -
- | Malonyl-CoA [extracellular] <=> Malonyl-CoA [cytosol] | several | - | - | -
L-Prolinylglycine transport via diffusion (extracellular to periplasm) | L-Prolinylglycine [extracellular] <=> L-Prolinylglycine [cytosol] | several | - | - | -
magnesium transport in/out via permease (no H+) | Mg [extracellular] <=> Mg [cytosol] | several | 1.A.35.-.- | - | -
farnesyl diphosphate transport (mitochondrial) | Farnesyldiphosphate [extracellular] <=> Farnesyldiphosphate [cytosol] | several | - | - | -
sphinganine 1-phosphate endoplasmic reticular transport | Sphinganine 1-phosphate [extracellular] <=> Sphinganine 1-phosphate [cytosol] | several | - | - | -
UDP-N-acetyl-D-glucosamine transport via diffusion (extracellular to periplasm) | UDP-N-acetylglucosamine [extracellular] <=> UDP-N-acetylglucosamine [cytosol] | several | - | - | -
fatty acid peroxisomal transport via ABC system | Tetradecenoyl-CoA [extracellular] + H2O [extracellular] + ATP [cytosol] <=> Tetradecenoyl-CoA [cytosol] + ADP [cytosol] + Phosphate [cytosol] + H+ [cytosol] | several | - | - | -
Dipeptide transport (ala-his) | L-ala-L-his [extracellular] <=> L-ala-L-his [cytosol] | several | - | - | -
Acyl-[acyl-carrier-protein] transporter, mitochondrial | hexadecanoyl-acp [extracellular] <=> hexadecanoyl-acp [cytosol] | several | - | - | -
Transport of dethiobiotin, mitochondrial | Dethiobiotin [extracellular] <=> Dethiobiotin [cytosol] | several | - | - | -
calcium (Ca+2) transport via diffusion (extracellular to periplasm) | Ca2+ [extracellular] <=> Ca2+ [cytosol] | several | - | - | -
Oxaloacetate Decarboxylase (na pump) | Oxaloacetate [extracellular] + H+ [extracellular] + 2 Na+ [extracellular] <=> CO2 [cytosol] + Pyruvate [cytosol] + 2 Na+ [cytosol] | several | - | - | -
dAMP transport via diffusion (extracellular to periplasm) | dAMP [extracellular] <=> dAMP [cytosol] | several | - | - | -
3Mop Reversible Trasport | 3MOP [extracellular] <=> 3MOP [cytosol] | several | - | - | -
Mitochondrial thiamine pyrophosphate carrier 1 | TPP [extracellular] <=> TPP [cytosol] | several | - | - | -
LalaDgluMdapDala (pentapeptide) transport via diffusion (extracellular to periplasm) | L-alanine-D-glutamate-meso-2,6-diaminoheptanedioate-D-alanine [extracellular] <=> L-alanine-D-glutamate-meso-2,6-diaminoheptanedioate-D-alanine [cytosol] | several | - | - | -
TRANS-RXN0-479.cp | Selenite [extracellular] + H2O [extracellular] + ATP [cytosol] <=> ADP [cytosol] + Phosphate [cytosol] + H+ [cytosol] + Selenite [cytosol] | several | - | - | -
JM_Cre_733 | Oxaloacetate [extracellular] + H+ [extracellular] + Citrate [extracellular] <=> Citrate [cytosol] + Oxaloacetate [cytosol] + H+ [cytosol] | several | - | - | -
5-Methyltetrahydrofolate mitochondrial transport via diffusion | 5-Methyltetrahydrofolate [extracellular] <=> 5-Methyltetrahydrofolate [cytosol] | several | - | - | -
rxn11316 | 3-Methyl-2-oxobutanoate [extracellular] <=> 3-Methyl-2-oxobutanoate [cytosol] | several | - | - | -
all-trans-Octaprenyl diphosphate | Farnesylfarnesylgeraniol [extracellular] <=> Farnesylfarnesylgeraniol [cytosol] | several | - | - | -
catechol transport via diffusion (extracellular to periplasm) | Catechol [extracellular] <=> Catechol [cytosol] | several | - | - | -
fatty acid peroxisomal transport | tetracosanoate [extracellular] <=> tetracosanoate [cytosol] | several | - | - | -
Chloride/Proton Antiport | 2 Cl- [extracellular] + H+ [extracellular] <=> H+ [cytosol] + 2 Cl- [cytosol] | several | - | - | -
sulfate transport exchange via proton symport | H+ [extracellular] + Sulfite [extracellular] <=> H+ [cytosol] + Sulfite [cytosol] | several | - | - | -
Trans-Rxnavi-26524.Ce.Brachyexp.Cpd0-1133_Cpd0-1133 | H+ [extracellular] + Celloheptaose [extracellular] <=> H+ [cytosol] + Celloheptaose [cytosol] | several | - | - | -
Acyl-[acyl-carrier-protein] transporter, mitochondrial | Acetyl-ACP [extracellular] <=> Acetyl-ACP [cytosol] | several | - | - | -
manganese transport in via permease (no H+) | Mn2+ [extracellular] <=> Mn2+ [cytosol] | several | - | - | -
Dipeptide transport (ala-leu) | L-ala-L-leu [extracellular] <=> L-ala-L-leu [cytosol] | several | - | - | -
Cotransport of L-cysteine and H+ | 2 H+ [extracellular] + 2 L-Cysteine [extracellular] <=> 2 H+ [cytosol] + 2 L-Cysteine [cytosol] | several | - | - | -
sodium independent glutamine/arginine exchange | L-Arginine [extracellular] + L-Glutamine [extracellular] <=> L-Arginine [cytosol] + L-Glutamine [cytosol] | several | - | - | -
Cotransport of L-glycine and H+ | 2 Glycine [extracellular] + 2 H+ [extracellular] <=> 2 Glycine [cytosol] + 2 H+ [cytosol] | several | - | - | -
aspartate-glutamate peroxisomal shuttle | L-Glutamate [extracellular] + L-Aspartate [extracellular] <=> L-Glutamate [cytosol] + L-Aspartate [cytosol] | several | - | - | -
Trans-Rxnbwi-115637.Ce.Maizeexp.Ile_Ile | H+ [extracellular] + L-Isoleucine [extracellular] <=> H+ [cytosol] + L-Isoleucine [cytosol] | several | - | - | -
Cotransport of L-leucine and H+ | 2 H+ [extracellular] + 2 L-Leucine [extracellular] <=> 2 H+ [cytosol] + 2 L-Leucine [cytosol] | several | - | - | -
Trans-Rxnbwi-115637.Ce.Maizeexp.Tyr_Tyr | L-Tyrosine [extracellular] + H+ [extracellular] <=> H+ [cytosol] + L-Tyrosine [cytosol] | several | 2.A.3.1.- | - | -
Cotransport of L-serine and H+ | 2 L-Serine [extracellular] + 2 H+ [extracellular] <=> 2 L-Serine [cytosol] + 2 H+ [cytosol] | several | - | - | -
tryptophan uptake | L-Tryptophan [extracellular] <=> L-Tryptophan [cytosol] | several | - | - | -
Cotransport of L-alanine and H+ | 2 L-Alanine [extracellular] + 2 H+ [extracellular] <=> 2 L-Alanine [cytosol] + 2 H+ [cytosol] | several | - | - | -
glucose transport via diffusion (extracellular to periplasm) | D-Glucose [extracellular] <=> D-Glucose [cytosol] | several | - | - | -
Cotransport of L-histidine and H+ | 2 H+ [extracellular] + 2 L-Histidine [extracellular] <=> 2 H+ [cytosol] + 2 L-Histidine [cytosol] | several | - | - | -
Trans-Rxnbwi-115362.Ce.Maizeexp.Asn_Asn | L-Asparagine [extracellular] <=> L-Asparagine [cytosol] | several | - | - | -
Cotransport of L-methionine and H+ | 2 L-Methionine [extracellular] + 2 H+ [extracellular] <=> 2 L-Methionine [cytosol] + 2 H+ [cytosol] | several | - | - | -
Cotransport of L-phenylalanine and H+ | 2 L-Phenylalanine [extracellular] + 2 H+ [extracellular] <=> 2 L-Phenylalanine [cytosol] + 2 H+ [cytosol] | several | - | - | -
L-Valine Transport In Via Sodium Symport | L-Valine [extracellular] + Na+ [extracellular] <=> L-Valine [cytosol] + Na+ [cytosol] | several | - | - | -
Trans-Rxnbwi-115637.Ce.Maizeexp.Pro_Pro | H+ [extracellular] + L-Proline [extracellular] <=> H+ [cytosol] + L-Proline [cytosol] | several | - | - | -
L-Lysine Transport Out Via Proton Antiport Reversible | L-Lysine [extracellular] + H+ [extracellular] <=> L-Lysine [cytosol] + H+ [cytosol] | several | - | - | -
L-threonine transport via diffusion (extracellular to periplasm) | L-Threonine [extracellular] <=> L-Threonine [cytosol] | several | - | - | -

Subsystem: Transport